AGORA2 Streptococcus agalactiae GB00986: Flavonoid, isoflavonoid, and polyphenol metabolism
Organism: Streptococcus agalactiae GB00986
16 reactions and 12 genes.

1. S-Adenosyl-L-methionine:zymosterol C-methyltransferase (AMZMT)
   S-Adenosyl-L-methionine + zymosterol ⇌ S-Adenosyl-L-homocysteine + Fecosterol + proton  (cytosol)
   Genes: WP_000158597.1 or SAG0376_RS119300

2. S-Adenosyl-L-methionine: Cycloartenol Methyltransferase (CARTNLMT)
   S-Adenosyl-L-methionine + Cycloartenol ⇌ 24-Methylenecycloartanol + S-Adenosyl-L-homocysteine + proton  (cytosol)
   Genes: SAG0376_RS119300 or WP_000158597.1

3. S-Adenosyl-L-methionine:5,7,4-trihydroxyflavone 4-O-methyltransferase (SMTHFMT)
   S-Adenosyl-L-methionine + Apigenin ⇌ Acacetin + S-Adenosyl-L-homocysteine + proton  (cytosol)
   Genes: WP_000244918.1 or SAG0376_RS116590

4. hydroxycinnamoyl-CoA:anthocyanidin 3,5-diglucoside 5-O-glucoside-6-O-hydroxycinnamoyltransferase (HCCOAHCLT)
   Caffeoyl-CoA + Pelargonidin 3,5-di-beta-D-glucoside ⇌ Coenzyme A + proton + Pelargonidin 3-glucoside 5-caffeoylglucoside  (cytosol)
   Genes: SAG0376_RS115040

5. hydroxycinnamoyl-CoA:anthocyanidin 3,5-diglucoside 5-O-glucoside-6-O-hydroxycinnamoyltransferase (HCCOAHCMLT)
   Caffeoyl-CoA + Delphinidin 3,5-diglucoside ⇌ Coenzyme A + Delphinidin 3-glucoside 5-caffoyl-glucoside + proton  (cytosol)
   Genes: SAG0376_RS115040

6. hydroxycinnamoyl-CoA:anthocyanidin 3,5-diglucoside 5-O-glucoside-6-O-hydroxycinnamoyltransferase (HCCOAHCT)
   4-coumaroyl-CoA(4-) + Pelargonidin 3,5-di-beta-D-glucoside ⇌ Pelargonidin 3-O-beta-D-glucoside 5-O-(6-coumaroyl-beta-D-glucoside) + Coenzyme A  (cytosol)
   Genes: SAG0376_RS115040

7. hydroxycinnamoyl-CoA:anthocyanidin 3,5-diglucoside 5-O-glucoside-6-O-hydroxycinnamoyltransferase (HCLCOAHCT)
   4-coumaroyl-CoA(4-) + Delphinidin 3,5-diglucoside ⇌ Delphinidin 3-O-beta-D-glucoside 5-O-(6-coumaroyl-beta-D-glucoside) + Coenzyme A  (cytosol)
   Genes: SAG0376_RS115040

8. hydroxycinnamoyl-CoA:anthocyanidin 3,5-diglucoside 5-O-glucoside-6-O-hydroxycinnamoyltransferase (HCMLCOAHCLT)
   Caffeoyl-CoA + Cyanin ⇌ Cyanidin 3-glucoside 5-caffeoylglucoside + Coenzyme A + proton  (cytosol)
   Genes: SAG0376_RS115040

9. hydroxycinnamoyl-CoA:anthocyanidin 3,5-diglucoside 5-O-glucoside-6-O-hydroxycinnamoyltransferase (HCMLCOAHCT)
   4-coumaroyl-CoA(4-) + Cyanin ⇌ Cyanidin 3-O-beta-D-glucoside 5-O-(6-coumaroyl-beta-D-glucoside) + Coenzyme A  (cytosol)
   Genes: SAG0376_RS115040

10. (R)-mandelate:NAD+ 2-oxidoreductase (MNDLTOR)
   Nicotinamide adenine dinucleotide + (R)-Mandelate ⇌ Benzoylformate + proton + Nicotinamide adenine dinucleotide - reduced  (cytosol)
   Genes: WP_000542453.1 or SAG0376_RS111390

11. (R)-(+)-Citronellal:NAD+ Oxidoreductase (RCTRNLOR)
   Water + Nicotinamide adenine dinucleotide + (R)-(+)-Citronellal ⇌ Citronellate + 2 proton + Nicotinamide adenine dinucleotide - reduced  (cytosol)
   Genes: WP_000542453.1 or SAG0376_RS111390

12. (S)-(-)-Citronellal:NAD+ Oxidoreductase (SCTRNLOR)
   Water + Nicotinamide adenine dinucleotide + (S)-3,7-Dimethyloct-6-enal ⇌ Citronellate + 2 proton + Nicotinamide adenine dinucleotide - reduced  (cytosol)
   Genes: WP_000542453.1 or SAG0376_RS111390

13. thiomorpholine-3-carboxylate:NADP+ 5,6-oxidoreductase (TMCOR)
   Nicotinamide adenine dinucleotide phosphate + Thiomorpholine 3-carboxylate ⇌ 3,4-Dehydrothiomorpholine-3-carboxylate + proton + Nicotinamide adenine dinucleotide phosphate - reduced  (cytosol)
   Genes: QOR44_RS05405 [WP_000766628.1] or QOR44_RS05410 [WP_000673640.1]

14. thiomorpholine-3-carboxylate:NAD+ 5,6-oxidoreductase (TMRPNCOR)
   Nicotinamide adenine dinucleotide + Thiomorpholine 3-carboxylate ⇌ 3,4-Dehydrothiomorpholine-3-carboxylate + proton + Nicotinamide adenine dinucleotide - reduced  (cytosol)
   Genes: QOR44_RS05405 [WP_000766628.1] or QOR44_RS05410 [WP_000673640.1]

15. violaxanthin-neoxanthin isomerase (epoxide-opening) (VXNTHNNI)
   Violaxanthin ⇌ Neoxanthin  (cytosol)
   Genes: SAG0376_RS113520 or WP_000049271.1 or WP_000675284.1

16. violaxanthin-neoxanthin isomerase (epoxide-opening) (VXTHNNXI)
   9-cis-Neoxanthin ⇌ 9-cis-Violaxanthin  (cytosol)
   Genes: WP_000049271.1 or SAG0376_RS113520 or WP_000675284.1